Alanine, aspartate and glutamate metabolism - Gordonia sp. YC-JH1
KEGG pathway goc00250
Organism: Gordonia sp. YC-JH1 (Prokaryotes > Bacteria > Actinomycetota > Gordonia)
The steps and any description are KEGG's general ones. This genome's genes are matched to them by orthology.
Class: Metabolism > Amino acid metabolism

GABA (gamma-Aminobutyrate) shunt (module M00027, partly present):
1. L-Glutamate => 4-Aminobutanoate. L-Glutamate <=> 4-Aminobutanoate + CO2 (R00261, EC 4.1.1.15). Catalysed by glutamate decarboxylase: CXX93_05035.
2. 4-Aminobutanoate <=> Succinate semialdehyde. Reaction R01648 or R10178. No gene is listed for this step.
3. Succinate semialdehyde => Succinate. Succinate semialdehyde + NAD+ + H2O <=> Succinate + NADH + H+ (R00713, EC 1.2.1.16). Catalysed by succinate-semialdehyde dehydrogenase / glutarate-semialdehyde dehydrogenase: CXX93_02410, CXX93_05495, CXX93_08335. Alternatively: Succinate semialdehyde + NADP+ + H2O <=> Succinate + NADPH + H+ (R00714, EC 1.2.1.16, 1.2.1.79). Catalysed by succinate-semialdehyde dehydrogenase / glutarate-semialdehyde dehydrogenase: CXX93_02410, CXX93_05495, CXX93_08335.

Further reactions:
* L-Glutamate <=> Ammonia + 2-Oxoglutarate. L-Glutamate + NAD+ + H2O <=> 2-Oxoglutarate + Ammonia + NADH + H+ (R00243, EC 1.4.1.2, 1.4.1.3). Catalysed by glutamate dehydrogenase (NAD(P)+): CXX93_05470; glutamate dehydrogenase: CXX93_00905.
* L-Glutamate <=> Ammonia + 2-Oxoglutarate. L-Glutamate + NADP+ + H2O <=> 2-Oxoglutarate + Ammonia + NADPH + H+ (R00248, EC 1.4.1.13, 1.4.1.3, 1.4.1.4). Catalysed by glutamate dehydrogenase (NAD(P)+): CXX93_05470; glutamate dehydrogenase (NADP+): CXX93_02585; glutamate synthase (NADPH) large chain: CXX93_02500; glutamate synthase (NADPH) small chain: gltD (CXX93_02495).
* L-Glutamine + 2-Oxoglutarate => L-Glutamate. 2 L-Glutamate + NADP+ <=> L-Glutamine + 2-Oxoglutarate + NADPH + H+ (R00114, EC 1.4.1.13). Catalysed by glutamate synthase (NADPH) large chain: CXX93_02500; glutamate synthase (NADPH) small chain: gltD.
* L-Glutamate => L-Glutamine. ATP + L-Glutamate + Ammonia <=> ADP + Orthophosphate + L-Glutamine (R00253, EC 6.3.1.2). Catalysed by glutamine synthetase: glnA (CXX93_10455), glnA (CXX93_10515).
* L-Glutamine => Ammonia + L-Glutamate. L-Glutamine + H2O <=> L-Glutamate + Ammonia (R00256, EC 3.5.1.2, 6.3.5.5). Catalysed by glutaminase: CXX93_05435, CXX93_08005; carbamoyl-phosphate synthase large subunit: carB (CXX93_13065); carbamoyl-phosphate synthase small subunit: CXX93_13070; phosphoribosylformylglycinamidine synthase subunit PurQ / glutaminase: CXX93_06240.
* L-Glutamine => Carbamoyl phosphate. 2 ATP + L-Glutamine + HCO3- + H2O <=> 2 ADP + Orthophosphate + L-Glutamate + Carbamoyl phosphate (R00575, EC 6.3.5.5). Catalysed by carbamoyl-phosphate synthase large subunit: carB; carbamoyl-phosphate synthase small subunit: CXX93_13070.
* L-Glutamine => D-Glucosamine 6-phosphate. L-Glutamine + D-Fructose 6-phosphate <=> L-Glutamate + D-Glucosamine 6-phosphate (R00768, EC 2.6.1.16). Catalysed by glutamine---fructose-6-phosphate transaminase (isomerizing): glmS (CXX93_16480).
* L-Glutamine => 5-Phosphoribosylamine. 5-Phosphoribosylamine + Diphosphate + L-Glutamate <=> L-Glutamine + 5-Phospho-alpha-D-ribose 1-diphosphate + H2O (R01072, EC 2.4.2.14). Catalysed by amidophosphoribosyltransferase: CXX93_06615.
* (S)-1-Pyrroline-5-carboxylate <=> L-Glutamate. (S)-1-Pyrroline-5-carboxylate + NAD+ + 2 H2O <=> L-Glutamate + NADH + H+ (R00707, EC 1.2.1.88). Catalysed by RHH-type transcriptional regulator, proline utilization regulon repressor / proline dehydrogenase / delta 1-pyrroline-5-carboxylate dehydrogenase: CXX93_15890.
* (S)-1-Pyrroline-5-carboxylate <=> L-Glutamate. (S)-1-Pyrroline-5-carboxylate + NADP+ + 2 H2O <=> L-Glutamate + NADPH + H+ (R00708, EC 1.2.1.88). Catalysed by RHH-type transcriptional regulator, proline utilization regulon repressor / proline dehydrogenase / delta 1-pyrroline-5-carboxylate dehydrogenase: CXX93_15890.
* L-Alanine <=> Pyruvate. L-Alanine + 2-Oxoglutarate <=> Pyruvate + L-Glutamate (R00258, EC 2.6.1.2). Catalysed by alanine-synthesizing transaminase: CXX93_00855.
* L-Aspartate => Oxaloacetate. L-Aspartate + H2O + Oxygen <=> Oxaloacetate + Ammonia + Hydrogen peroxide (R00357, EC 1.4.3.16). Catalysed by L-aspartate oxidase: nadB (CXX93_03755).
* L-Asparagine => L-Aspartate. L-Asparagine + H2O <=> L-Aspartate + Ammonia (R00485, EC 3.5.1.1). Catalysed by L-asparaginase: CXX93_10935.
* L-Aspartate => N6-(1,2-Dicarboxyethyl)-AMP. GTP + IMP + L-Aspartate <=> GDP + Orthophosphate + N6-(1,2-Dicarboxyethyl)-AMP (R01135, EC 6.3.4.4). Catalysed by adenylosuccinate synthase: CXX93_05665.
* N6-(1,2-Dicarboxyethyl)-AMP => Fumarate. N6-(1,2-Dicarboxyethyl)-AMP <=> Fumarate + AMP (R01083, EC 4.3.2.2). Catalysed by adenylosuccinate lyase: CXX93_06205.
* L-Aspartate => N-Carbamoyl-L-aspartate. Carbamoyl phosphate + L-Aspartate <=> Orthophosphate + N-Carbamoyl-L-aspartate (R01397, EC 2.1.3.2). Catalysed by aspartate carbamoyltransferase catalytic subunit: CXX93_13085.
* L-Aspartate => N-(L-Arginino)succinate. ATP + L-Citrulline + L-Aspartate <=> AMP + Diphosphate + N-(L-Arginino)succinate (R01954, EC 6.3.4.5). Catalysed by argininosuccinate synthase: CXX93_03230.
* N-(L-Arginino)succinate => Fumarate. N-(L-Arginino)succinate <=> Fumarate + L-Arginine (R01086, EC 4.3.2.1). Catalysed by argininosuccinate lyase: argH (CXX93_11525).
